AGORA2 Staphylococcus aureus M0998: ROS detoxification
Organism: Staphylococcus aureus M0998
3 reactions and 8 genes.

reaction | equation | compartment | EC | gene rule | PMID
SPODM: Superoxide Dismutase | 2 H+ + 2 superoxide -> Hydrogen peroxide + O2 | cytosol | 1.15.1.1 | (U3W_RS09330 or U3W_RS15890) or (U3W_RS15890 or U3W_RS09330) | -
THIORDXi: hydrogen peroxide reductase (thioredoxin) | Hydrogen peroxide + Reduced thioredoxin -> 2 H2O + Oxidized thioredoxin | cytosol | 1.11.1.7 | U3W_RS05790 or U3W_RS11520 or U3W_RS14415 or U3W_RS05760 or U3W_RS07315 | -
r0010: Hydrogen-Peroxide:Hydrogen-Peroxide Oxidoreductase Ec:1.11.1.6 | 2 Hydrogen peroxide -> 2 H2O + O2 | cytosol | 1.11.1.6 | U3W_RS08275 | -